L-valine degradation III (oxidative Stickland reaction) in an organism or community that the file does not name
Subsystem of BF (cumbof/muODE), a genome-scale metabolic model of an organism or community that the file does not name. It holds 3 reactions and 1 gene.

- 2-Oxoglutarate + L-Leucine <=> L-Glutamate + 4MOP in the cytosol. L-Leucine:2-oxoglutarate aminotransferase (EC 2.6.1.42), encoded by CR626927_1_3707.
- 2-Oxoglutarate + L-Valine <=> L-Glutamate + 3-Methyl-2-oxobutanoate in the cytosol. L-Valine:2-oxoglutarate aminotransferase (EC 2.6.1.42), encoded by CR626927_1_3707.
- 2-Oxoglutarate + L-Isoleucine <=> L-Glutamate + 3MOP in the cytosol. L-Isoleucine:2-oxoglutarate aminotransferase (EC 2.6.1.42), encoded by CR626927_1_3707.